Path2Models BMID000000142813: Tryptophan metabolism
Organism: Borrelia burgdorferi (strain JD1)
1 reaction and 1 gene.
The model assigns no subsystems; reactions are grouped by the KEGG pathway of their KEGG reaction, so a group may be only a fragment of its pathway. Arrows are two-way because the pipeline did not curate directions.

reaction | equation | compartment | EC | gene rule | PMID
Acetyl-CoA:acetyl-CoA C-acetyltransferase | CoA + acetoacetyl-CoA(4-) <=> 2 acetyl-CoA(4-) | intracellular | 2.3.1.16, 2.3.1.9 | BbuJD1_0109 | -